Lactobacillus plantarum strain Nizo2258 (Tjmoutinho/Lactobacillus), a genome-scale metabolic model of Lactiplantibacillus plantarum: subsystems with one or two reactions
The model file names no subsystems; reactions are grouped by the subsystem or pathway that their identifiers have in BiGG, VMH, KEGG or MetaCyc, so a group may be only a fragment of its pathway.

Biosynthesis of siderophore group nonribosomal peptides
1. Isochorismate pyruvate-hydrolase (rxn02177_c), EC 3.3.2.1
   H2O + Isochorismate -> Pyruvate + 2,3-Dihydroxy-2,3-dihydrobenzoate  (cytosol)
   Genes: 1590_._233_._peg_._1684

Limonene and pinene degradation
1. trans-2-Methyl-5-isopropylhexa-2,5-dienal dehydrogenase (rxn04271_c), EC 1.2.1.-
   H2O + NAD + trans-2-Methyl-5-isopropylhexa-2,5-dienal <-> NADH + 2 H+ + trans-2-Methyl-5-isopropylhexa-2,5-dienoic acid  (cytosol)
   Genes: 1590_._233_._peg_._5
2. cis-2-Methyl-5-isopropylhexa-2,5-dienal dehydrogenase (rxn04270_c), EC 1.2.1.-
   H2O + NAD + cis-2-Methyl-5-isopropylhexa-2,5-dienal <-> NADH + 2 H+ + cis-2-Methyl-5-isopropylhexa-2,5-dienoic acid  (cytosol)
   Genes: 1590_._233_._peg_._5

S-adenosyl-L-methionine cycle I
1. S-ribosylhomocysteine lyase (rxn05958_c), EC 4.4.1.21
   S-Ribosylhomocysteine -> Homocysteine + 4-5-dihydroxy-2-3-pentanedione  (cytosol)
   Genes: 1590_._233_._peg_._1082

superpathway of purines degradation in plants
1. Guanosine aminohydrolase (rxn01547_c), EC 3.5.4.15
   H2O + H+ + Guanosine <-> NH3 + Xanthosine  (cytosol)
   Genes: 1590_._233_._peg_._20

homospermidine biosynthesis
1. Spermidine:putrescine 4-aminobutyltransferase (propane-1,3-diamine-forming) (rxn01405_c), EC 2.5.1.44, 2.5.1.45
   Putrescine + Spermidine <-> 1,3-Propanediamine + Homospermidine  (cytosol)
   Genes: 1590_._233_._peg_._2287

(aminomethyl)phosphonate degradation
1. diphosphate phosphohydrolase (rxn00001_c), EC 3.6.1.1
   H2O + PPi -> 2 Phosphate + H+  (cytosol)
   Genes: 1590_._233_._peg_._2782

Tropane, piperidine and pyridine alkaloid biosynthesis
1. Putrescine:putrescine 4-aminobutyltransferase (ammonia-forming) (rxn00015_c), EC 2.5.1.44
   2 Putrescine <-> NH3 + Homospermidine  (cytosol)
   Genes: 1590_._233_._peg_._2287

Inositol phosphate metabolism
1. 1D-myo-Inositol 1-phosphate phosphohydrolase (rxn00881_c), EC 3.1.3.25
   H2O + Inositol 1-phosphate -> Phosphate + L-Inositol  (cytosol)
   Genes: 1590_._233_._peg_._809
2. 1D-myo-Inositol 4-phosphate phosphohydrolase (rxn00882_c), EC 3.1.3.25
   H2O + Inositol 4-phosphate -> Phosphate + L-Inositol  (cytosol)
   Genes: 1590_._233_._peg_._809

pyruvate fermentation to opines
1. N-(D-1-carboxyethyl)-beta-alanine:NAD+ oxidoreductase (beta-alanine-forming) (rxn00655_c), EC 1.5.1.26
   H2O + NAD + beta-Alanopine <-> NADH + Pyruvate + H+ + beta-Alanine  (cytosol)
   Genes: 1590_._233_._peg_._2756

L-proline biosynthesis II (from arginine)
1. L-Citrulline N5-carbamoyldihydrolase (rxn00465_c), EC 3.5.1.20
   H2O + 2 H+ + Citrulline <-> CO2 + NH3 + Ornithine  (cytosol)
   Genes: 1590_._233_._peg_._2025 or 1590_._233_._peg_._2504 or 1590_._233_._peg_._2901 or 1590_._233_._peg_._4 or 1590_._233_._peg_._496

poly(ribitol phosphate) wall teichoic acid biosynthesis I (B. subtilis)
1. UDP-N-acetyl-D-mannosamine:N-acetyl-beta-D-glucosaminyldiphosphoundecaprenol beta-1,4-N-acetylmannosaminyltransferase (rxn03852_c), EC 2.4.1.187
   UDP-N-acetyl-D-mannosamine + Undecaprenyl diphospho N-acetyl-glucosamine <-> UDP + N-Acetyl-beta-D-mannosaminyl-1,4-N-acetyl-D- glucosaminyldiphosphoundecaprenol  (cytosol)
   Genes: 1590_._233_._peg_._1459

Sphingolipid metabolism
1. Sphingomyelin cholinephosphohydrolase (rxn01844_c), EC 3.1.4.12
   H2O + Sphingomyelin <-> H+ + Ceramide + Phosphocholine  (cytosol)
   Genes: 1590_._233_._peg_._2868
2. CDPcholine:sphingosine cholinephosphotransferase (rxn01414_c), EC 2.7.8.10
   CDPcholine + Sphingoid <-> CMP + H+ + Sphingosyl-phosphocholine  (cytosol)
   Genes: 1590_._233_._peg_._2417

fructan biosynthesis
1. sucrose:sucrose 1'-beta-D-fructosyltransferase (rxn00012_c), EC 2.4.1.99
   2 Sucrose <-> D-Glucose + 1F-beta-D-Fructosylsucrose  (cytosol)
   Genes: 1590_._233_._peg_._1460 or 1590_._233_._peg_._2177

glycerol degradation I
1. glycerol transport in/out via diffusion reversible (rxn05581_c)
   Glycerol [cytosol] <-> Glycerol [extracellular]
   Genes: 1590_._233_._peg_._2100 or 1590_._233_._peg_._2988 or 1590_._233_._peg_._3128 or 1590_._233_._peg_._3181 or 1590_._233_._peg_._555

citrate lyase activation
1. ATP:3'-dephospho-CoA 5-triphosphoribosyltransferase (rxn09320_c), EC 2.4.2.52, 2.7.8.25
   ATP + Dephospho-CoA <-> Adenine + 2'-(5''-triphosphoribosyl)-3'-dephospho-CoA  (cytosol)
   Genes: 1590_._233_._peg_._191

Clavulanic acid biosynthesis
1. rxn03762 (rxn03762_c), EC 2.5.1.66
   L-Arginine + Glyceraldehyde3-phosphate <-> Phosphate + H+ + L-N2-(2-Carboxyethyl)arginine  (cytosol)
   Genes: 1590_._233_._peg_._203 or 1590_._233_._peg_._465

Synthesis and degradation of ketone bodies
1. acetyl-CoA:acetoacetyl-CoA C-acetyltransferase (thioester-hydrolysing, carboxymethyl-forming) (rxn01454_c), EC 2.3.3.10, 4.1.3.5
   H2O + Acetyl-CoA + Acetoacetyl-CoA -> CoA + H+ + HMG-CoA  (cytosol)
   Genes: 1590_._233_._peg_._712

Arachidonic acid metabolism
1. Glutathione: 15-HPETE oxidoreductase (rxn04841_c), EC 1.11.1.9
   2 GSH + 15(S)-HPETE <-> H2O + Oxidized glutathione + 15(S)-HETE  (cytosol)
   Genes: 1590_._233_._peg_._1349
2. Glutathione: 5-HPETE oxidoreductase (rxn04840_c), EC 1.11.1.9
   2 GSH + 5(S)-HPETE <-> H2O + Oxidized glutathione + 5-HETE  (cytosol)
   Genes: 1590_._233_._peg_._1349

Ether lipid metabolism
1. rxn07261 (rxn07261_c), EC 2.7.8.1
   CMP + 2 H+ + Plasmenylethanolamine <-> CDPethanolamine + 1-Alkenyl-2-acylglycerol  (cytosol)
   Genes: 1590_._233_._peg_._769
2. CDPethanolamine:1-alkyl-2-acylglycerol ethanolaminephosphotransferase (rxn07100_c), EC 2.7.8.1
   CDPethanolamine + 1-Alkyl-2-acylglycerol <-> CMP + 2 H+ + 1-Alkyl-2-acylglycerophosphoethanolamine  (cytosol)
   Genes: 1590_._233_._peg_._769

Lipoic acid metabolism
1. ATP:lipoate adenylyltransferase (rxn07584_c), EC 2.7.7.63
   ATP + Lipoate <-> PPi + Lipoyl-AMP  (cytosol)
   Genes: 1590_._233_._peg_._2211 or 1590_._233_._peg_._2280

succinoglycan biosynthesis
1. UDP galactose:undecaprenyl-phosphate galactose phosphotransferase (rxn01119_c), EC 2.7.8.6
   UDP-galactose + Undecaprenylphosphate <-> UMP + alpha-D-Galactosyl-diphosphoundecaprenol  (cytosol)
   Genes: 1590_._233_._peg_._3206 or 1590_._233_._peg_._674

Polycyclic aromatic hydrocarbon degradation
1. rxn03921 (rxn03921_c), EC 1.2.1.-
   H2O + NAD + 1-Hydroxy-2-naphthaldehyde <-> NADH + 2 H+ + 1-Hydroxy-2-naphthoate  (cytosol)
   Genes: 1590_._233_._peg_._5
2. 2-formylbenzoate:NAD+ oxidoreductase (rxn03915_c), EC 1.2.1.78
   H2O + NAD + o-Formylbenzoic acid <-> NADH + 2 H+ + Phthalate  (cytosol)
   Genes: 1590_._233_._peg_._5

Chloroalkane and chloroalkene degradation
1. trans-3-Chloro-2-propene-1-ol:NAD+ oxidoreductase (rxn14054_c), EC 1.1.1.1
   NAD + trans-3-Chloro-2-propene-1-ol <-> NADH + H+ + 3-Chloroallyl aldehyde  (cytosol)
   Genes: 1590_._233_._peg_._1263 or 1590_._233_._peg_._1398 or 1590_._233_._peg_._1554 or 1590_._233_._peg_._1679 or 1590_._233_._peg_._2600
2. cis-3-Chloro-2-propene-1-ol:NAD+ oxidoreductase (rxn14089_c), EC 1.1.1.1
   NAD + cis-3-Chloro-2-propene-1-ol <-> NADH + H+ + cis-3-Chloroallyl aldehyde  (cytosol)
   Genes: 1590_._233_._peg_._1263 or 1590_._233_._peg_._1398 or 1590_._233_._peg_._1554 or 1590_._233_._peg_._1679 or 1590_._233_._peg_._2600

Flavone and flavonol biosynthesis
1. S-Adenosyl-L-methionine:5,7,4'-trihydroxyflavone 4'-O-methyltransferase (rxn02548_c), EC 2.1.1.75
   S-Adenosyl-L-methionine + Apigenin <-> S-Adenosyl-homocysteine + H+ + Acacetin  (cytosol)
   Genes: 1590_._233_._peg_._1652 or 1590_._233_._peg_._2638

Butanoate metabolism
1. (R)-Acetoin racemase (rxn02115_c), EC 5.1.2.4
   ACTN <-> (S)-Acetoin  (cytosol)
   Genes: 1590_._233_._peg_._1717

rubber biosynthesis
1. Farnesyl diphosphate:Isopentenyl diphosphate farnesyl cistransferase (rxn03843_c), EC 2.5.1.-
   Isopentenyldiphosphate + Farnesyldiphosphate -> PPi + H+ + trans,trans,cis-Geranylgeranyl diphosphate  (cytosol)
   Genes: 1590_._233_._peg_._726

Nitrogen metabolism
1. nitrite:NADP+ oxidoreductase (rxn00572_c), EC 1.7.1.2, 1.7.1.3
   H2O + NADP + Nitrite <-> NADPH + H+ + Nitrate  (cytosol)
   Genes: 1590_._233_._peg_._2476

sophoraflavanone G biosynthesis
1. dimethylallyl-diphosphate:leachianone-G 2''-dimethylallyltransferase (rxn14090_c), EC 2.5.1.71
   DMAPP + Leachianone G <-> PPi + H+ + Sophoraflavanone G  (cytosol)
   Genes: 1590_._233_._peg_._1756

galactitol degradation
1. galactitol-1-phosphate:NAD+ oxidoreductase (rxn03489_c), EC 1.1.1.251
   NAD + Galactitol 1-phosphate <-> NADH + L-Tagatose 6-phosphate  (cytosol)
   Genes: 1590_._233_._peg_._2034

glycerol degradation V
1. Phosphoenolpyruvate:glycerone phosphotransferase (rxn00745_c), EC 2.7.1.121
   Phosphoenolpyruvate + Glycerone <-> Pyruvate + Glycerone-phosphate  (cytosol)
   Genes: 1590_._233_._peg_._3180 or 1590_._233_._peg_._3180 or 1590_._233_._peg_._3179 or (1590_._233_._peg_._3177 or 1590_._233_._peg_._3178)

Fatty Acid Degradation
1. primary_alcohol:NAD+ oxidoreductase (rxn05871_c), EC 1.1.1.1, 1.1.1.71
   NAD + 1-Alcohol <-> NADH + H+ + RCHO  (cytosol)
   Genes: 1590_._233_._peg_._1263 or 1590_._233_._peg_._1398 or 1590_._233_._peg_._1554 or 1590_._233_._peg_._1679 or 1590_._233_._peg_._2600
2. Acetyl-CoA:acetyl-CoA C-acetyltransferase (rxn00178_c), EC 2.3.1.9
   2 Acetyl-CoA -> CoA + Acetoacetyl-CoA  (cytosol)

heterolactic fermentation
1. rxn11040 (rxn11040_c), EC 1.1.1.343, 1.1.1.44
   NAD + 6-Phospho-D-gluconate <-> NADH + CO2 + D-Ribulose5-phosphate  (cytosol)
   Genes: 1590_._233_._peg_._1789 or 1590_._233_._peg_._2454

ATP biosynthesis
1. F(1)-ATPase (rxn10042_c), EC 3.6.3.14, 7.1.2.2
   ADP [cytosol] + Phosphate [cytosol] + 4 H+ [extracellular] <-> H2O [cytosol] + ATP [cytosol] + 3 H+ [cytosol]
   Genes: 1590_._233_._peg_._199 and 1590_._233_._peg_._200 and 1590_._233_._peg_._201 and 1590_._233_._peg_._202

D-Alanine metabolism
1. alanine racemase (rxn00283_c), EC 5.1.1.1
   L-Alanine <-> D-Alanine  (cytosol)
   Genes: 1590_._233_._peg_._453 or (1590_._233_._peg_._1804 or 1590_._233_._peg_._1805)
2. D-AlanineD-Alanine ligase (ADP-forming) (rxn00851_c), EC 6.3.2.4
   ATP + 2 D-Alanine -> ADP + Phosphate + H+ + Ala-Ala  (cytosol)

Lipopolysaccharide biosynthesis
1. CTP:3-deoxy-D-manno-octulosonate cytidylyltransferase (rxn02405_c), EC 2.7.7.38
   CTP + KDO -> PPi + H+ + CMP-KDO  (cytosol)
   Genes: 1590_._233_._peg_._727

superpathway of methylglyoxal degradation
1. D-lactate dehydrogenase (rxn08783_c), EC 1.1.-.-, 1.1.2.4, 1.1.5.-
   D-Lactate + Ubiquinone-8 -> Pyruvate + Ubiquinol-8  (cytosol)
   Genes: 1590_._233_._peg_._1168 or 1590_._233_._peg_._720

aerobic respiration I (cytochrome c)
1. dihydronicotinamide adenine dinucleotide-coenzyme Q reductase (rxn08975_c), EC 1.6.5.2, 1.6.5.3, 1.6.5.9
   NADH + H+ + Ubiquinone-8 -> NAD + Ubiquinol-8  (cytosol)
   Genes: 1590_._233_._peg_._2135

dibenzothiophene desulfurization
1. 2'-hydroxybiphenyl-2-sulfinate sulfohydrolase (rxn05060_c), EC 3.13.1.3
   H2O + 2'-Hydroxybiphenyl-2-sulfinate <-> Sulfite + 2-Biphenylol  (cytosol)
   Genes: 1590_._233_._peg_._1597 or 1590_._233_._peg_._1600 or 1590_._233_._peg_._3184

Carotenoid biosynthesis
1. violaxanthin-neoxanthin isomerase (epoxide-opening) (rxn04757_c), EC 5.3.99.9
   Violaxanthin <-> Neoxanthin  (cytosol)
   Genes: 1590_._233_._peg_._2634 or 1590_._233_._peg_._986
2. violaxanthin-neoxanthin isomerase (epoxide-opening) (rxn04760_c), EC 5.3.99.9
   9'-cis-Neoxanthin <-> 9-cis-Violaxanthin  (cytosol)
   Genes: 1590_._233_._peg_._2634 or 1590_._233_._peg_._986

Cyanoamino acid metabolism
1. (Z)-phenylacetaldehyde-oxime hydro-lyase (rxn07454_c), EC 4.99.1.7
   (Z)-Phenylacetaldehyde oxime <-> H2O + Benzyl cyanide  (cytosol)
   Genes: 1590_._233_._peg_._453

ophiobolin F biosynthesis
1. geranylgeranyl-diphosphate:isopentenyl-diphosphate transtransferase (rxn05287_c), EC 2.5.1.81
   Isopentenyldiphosphate + Geranylgeranyl diphosphate -> PPi + H+ + pendp  (cytosol)
   Genes: (1590_._233_._peg_._1486 or 1590_._233_._peg_._346) or 1590_._233_._peg_._345

Metabolism of xenobiotics by cytochrome P450
1. Trichloroethanol:NAD+ oxidoreductase (rxn04908_c), EC 1.1.1.1
   NADH + H+ + Chloral hydrate <-> H2O + NAD + Trichloroethanol  (cytosol)
   Genes: 1590_._233_._peg_._1263 or 1590_._233_._peg_._1398 or 1590_._233_._peg_._1554 or 1590_._233_._peg_._1679 or 1590_._233_._peg_._2600

Ascorbate and aldarate metabolism
1. rxn07493 (rxn07493_c), EC 2.7.7.-, 2.7.7.69
   Phosphate + H+ + GDP-L-galactose <-> GDP + L-Galactose 1-phosphate  (cytosol)
   Genes: 1590_._233_._peg_._2752

Glycosphingolipid biosynthesis - ganglio series
1. CMP-N-acetylneuraminate:alpha-N-acetylneuraminyl-2,3-beta-D-galactoside alpha-2,8-N-acetylneuraminyltransferase (rxn06735_c), EC 2.4.99.8
   CMP-N-acetylneuraminate + GM3 <-> CMP + H+ + GD3  (cytosol)
   Genes: 1590_._233_._peg_._1735

Benzoate degradation
1. 4-Carboxymuconolactone carboxy-lyase (rxn02483_c), EC 4.1.1.44
   H+ + 4-Carboxymuconolactone -> CO2 + 3-oxoadipate-enol-lactone  (cytosol)
   Genes: 1590_._233_._peg_._1224
2. 4-hydroxybenzoate,NADPH:oxygen oxidoreductase (1-hydroxylating, decarboxylating) (rxn00963_c), EC 1.14.13.64
   H2O + NADP + CO2 + Quinol -> NADPH + O2 + 2 H+ + 4-Hydroxybenzoate  (cytosol)

L-methionine salvage from L-homocysteine
1. S-methylmethionine homocysteine transmethylase (rxn08703_c), EC 2.1.1.10
   Homocysteine + S-Methyl-L-methionine <-> 2 L-Methionine + H+  (cytosol)
   Genes: 1590_._233_._peg_._2382

Zeatin biosynthesis
1. 2-Isopentenyl-diphosphate:ATP delta2-isopentenyltransferase (rxn07841_c), EC 2.5.1.-, 2.5.1.112
   ATP + DMAPP <-> PPi + H+ + Isopentenyl-ATP  (cytosol)
   Genes: 1590_._233_._peg_._2082
2. 2-Isopentenyl-diphosphate:ADP delta2-isopentenyltransferase (rxn07842_c), EC 2.5.1.-, 2.5.1.112
   ADP + DMAPP <-> PPi + H+ + Isopentenyl-ADP  (cytosol)
   Genes: 1590_._233_._peg_._2082

L-lysine biosynthesis V
1. rxn04658 (rxn04658_c), EC 1.2.1.-
   NADPH + H+ + N2-Acetyl-L-aminoadipyl-delta-phosphate -> NADP + Phosphate + N2-Acetyl-L-aminoadipate semialdehyde  (cytosol)
   Genes: 1590_._233_._peg_._5

Sesquiterpenoid and triterpenoid biosynthesis
1. (2E,6E)-farnesyl-diphosphate lyase [(3E,6E)-alpha-farnesene-forming] (rxn14294_c), EC 4.2.3.46
   Farnesyldiphosphate <-> PPi + H+ + alpha-Farnesene  (cytosol)
   Genes: 1590_._233_._peg_._740

superpathway of cytosolic glycolysis (plants), pyruvate dehydrogenase and TCA cycle
1. 2-Oxoglutarate dehydrogenase complex (rxn08094_c), EC 1.2.1.M9, 1.2.4.2, 1.8.1.4
   NAD + CoA + 2-Oxoglutarate <-> NADH + CO2 + Succinyl-CoA  (cytosol)
   Genes: 1590_._233_._peg_._2623

Drug metabolism - other enzymes
1. 5-fluorouridine monophosphate:diphosphate phospho-alpha-D-ribosyl-transferase (rxn11759_c), EC 2.4.2.10
   PRPP + 5-FU <-> PPi + 5-Fluorouridine monophosphate  (cytosol)
   Genes: 1590_._233_._peg_._2220
2. 5'-deoxy-5-fluorocytidine aminohydrolase (rxn11749_c), EC 3.5.4.5
   H2O + H+ + 5'-Deoxy-5-fluorocytidine <-> NH3 + Doxifluridine  (cytosol)
   Genes: 1590_._233_._peg_._1738

Styrene degradation
1. AMID5 (rxn03839_c), EC 3.5.1.4
   H2O + Acrylamide -> NH3 + Acrylate  (cytosol)
   Genes: 1590_._233_._peg_._1947

C5-Branched dibasic acid metabolism
1. methyloxaloacetate carboxy-lyase (2-oxobutanoate-forming) (rxn00736_c), EC 4.1.1.3
   CO2 + 2-Oxobutyrate <-> H+ + Methyloxaloacetate  (cytosol)
   Genes: 1590_._233_._peg_._1561

Tyrosine metabolism
1. 4-Hydroxyphenylpyruvate:oxygen oxidoreductase (decarboxylating) (rxn00033_c), EC 1.2.3.13
   O2 + 2 p-hydroxyphenylpyruvate <-> 2 CO2 + 2 4-Hydroxyphenylacetate  (cytosol)
   Genes: 1590_._233_._peg_._1148 or 1590_._233_._peg_._1150 or 1590_._233_._peg_._2291 or 1590_._233_._peg_._2466 or 1590_._233_._peg_._2468 or 1590_._233_._peg_._2669
2. 3,4-Dihydroxyphenylethyleneglycol:NAD+ oxidoreductase (rxn03333_c), EC 1.1.1.1
   NAD + 3,4-Dihydroxyphenylethyleneglycol <-> NADH + H+ + 3,4-Dihydroxymandelaldehyde  (cytosol)
   Genes: 1590_._233_._peg_._1263 or 1590_._233_._peg_._1398 or 1590_._233_._peg_._1554 or 1590_._233_._peg_._1679 or 1590_._233_._peg_._2600

sedoheptulose bisphosphate bypass
1. ATP:Sedoheptulose 7-phosphate 1-phosphotransferase (rxn01343_c), EC 2.7.1.11
   ATP + Sedoheptulose7-phosphate <-> ADP + H+ + Sedoheptulose 1,7-bisphosphate  (cytosol)
   Genes: 1590_._233_._peg_._2731 or (1590_._233_._peg_._385 or 1590_._233_._peg_._593)

pentose phosphate pathway (oxidative branch) I
1. D-glucose-6-phosphate:NADP+ 1-oxidoreductase (rxn00604_c), EC 1.1.1.363, 1.1.1.49
   NADP + D-glucose-6-phosphate <-> NADPH + H+ + 6-phospho-D-glucono-1-5-lactone  (cytosol)
   Genes: 1590_._233_._peg_._2254

superpathway of pentose and pentitol degradation
1. D-Arabinonate hydro-lyase (rxn02172_c), EC 4.2.1.5
   D-Arabinonate <-> H2O + 2-Dehydro-3-deoxy-D-xylonate  (cytosol)
   Genes: 1590_._233_._peg_._3156

superpathway of ergosterol biosynthesis I
1. Squalene synthase (rxn04147_c), EC 2.5.1.21
   NADP + 2 PPi + H+ + Supraene -> NADPH + 2 Farnesyldiphosphate  (cytosol)

L-leucine degradation I
1. 4-methyl-2-oxopentanoate:NAD+ oxidoreductase (CoA-mehtylpropanoylating) (rxn01207_c), EC 1.2.1.25
   NAD + CoA + 4MOP -> NADH + CO2 + Isovaleryl-CoA  (cytosol)

enterobacterial common antigen biosynthesis
1. UDP-N-acetyl-D-glucosamine:undecaprenyl-phosphate N-acetyl-D-glucosamine phosphotransferase (rxn08040_c), EC 2.7.8.33
   UDP-N-acetylglucosamine + Undecaprenylphosphate -> UMP + Undecaprenyl diphospho N-acetyl-glucosamine  (cytosol)

L-isoleucine degradation I
1. (S)-3-methyl-2-oxopentanoate:NAD+ 2-oxidoreductase (CoA-methylbutanoylating) (rxn02269_c), EC 1.2.1.-, 1.2.1.25
   NAD + CoA + 3MOP -> NADH + CO2 + 2-Methylbutyryl-CoA  (cytosol)